Aminosugar metabolism in Klebsiella pneumoniae 500 1420
Subsystem of AGORA2 Klebsiella pneumoniae 500 1420, a genome-scale metabolic model of Klebsiella pneumoniae 500 1420, version 2.01. It holds 18 reactions and 34 genes.
Reactions are grouped by the subsystem they have in other AGORA2 strains.

1. CDPglucose 4,6-hydro-lyase (CDPGHL), EC 4.2.1.45
   CDPglucose => CDP-4-dehydro-6-deoxy-D-glucose + H2O  (cytoplasm)
   Genes: J052_RS18110 or WP_004151699.1

2. UDPglucosamine 4-epimerase (G4E)
   UDP-glucosamine <=> UDP-galactosamine  (cytoplasm)
   Genes: WP_002895150.1 or J052_RS18235

3. UDPgalactopyranose mutase (UDPGALM), EC 5.4.99.9
   UDP-D-galactose(2-) => UDP-D-galacto-1,4-furanose  (cytoplasm)
   Genes: J052_RS08545 or WP_002912364.1

4. Phosphoacetylglucosamine Mutase (ACGAMPM), EC 5.4.2.3
   N-acetyl-D-glucosamine 6-phosphate(2-) <=> N-Acetyl-D-glucosamine 1-phosphate  (cytoplasm)
   Genes: WP_004151380.1 or J052_RS22850

5. UDP-N-Acetylglucosamine Diphosphorylase (UAGDP), EC 2.7.7.23
   N-Acetyl-D-glucosamine 1-phosphate + H+ + UTP => Diphosphate + UDP-N-acetyl-alpha-D-glucosamine(2-)  (cytoplasm)
   Genes: (J052_RS26645 and J052_RS26645) or J052_RS01635 or WP_002920566.1

6. UDP-N-acetylglucosamine 2-epimerase (UAG2E), EC 5.1.3.14
   UDP-N-acetyl-alpha-D-glucosamine(2-) <=> UDP-N-acetyl-D-mannosamine  (cytoplasm)
   Genes: WP_002883297.1 or J052_RS25855

7. beta-1,4-N-acetylmannosaminyltransferase (UACMAMAT), EC 2.4.1.187
   UDP-N-acetyl-D-mannosamine + Undecaprenyl diphospho N-acetyl-glucosamine <=> N-Acetyl-beta-D-mannosaminyl-1,4-N-acetyl-D- glucosaminyldiphosphoundecaprenol + H+ + UDP  (cytoplasm)
   Genes: J052_RS08465

8. UDP-N-acetyl-D-mannosamine oxidoreductase (UACMAMO), EC 1.1.1.336
   H2O + 2 NAD+ + UDP-N-acetyl-D-mannosamine => 3 H+ + 2 NADH + UDP-N-acetyl-D-mannosaminouronate  (cytoplasm)
   Genes: J052_RS25850 or WP_002883302.1

9. UDP-N-acetyl-D-glucosamine 2-epimerase (Hydrolysis) (UAG2EMA), EC 3.2.1.183, 5.1.3.14, 5.1.3.7
   H2O + UDP-N-acetyl-alpha-D-glucosamine(2-) <=> N-acetyl-D-mannosamine + H+ + UDP  (cytoplasm)
   Genes: WP_002883297.1 or J052_RS25855

10. N-Acetyl-D-Mannosamine Kinase (AMANK), EC 2.7.1.60
   N-acetyl-D-mannosamine + ATP => N-acetyl-D-mannosamine 6-phosphate(2-) + ADP + H+  (cytoplasm)
   Genes: J052_RS06805

11. N-acetylmannosamine 6-phosphate epimerase (AMANAPEr), EC 5.1.3.9
   N-acetyl-D-mannosamine 6-phosphate(2-) <=> N-acetyl-D-glucosamine 6-phosphate(2-)  (cytoplasm)
   Genes: WP_002918463.1 or J052_RS02575

12. N-Acetylglucosamine-6-Phosphate Deacetylase (AGDC), EC 3.5.1.25
   N-acetyl-D-glucosamine 6-phosphate(2-) + H2O => Acetate + D-Glucosamine 6-phosphate  (cytoplasm)
   Genes: J052_RS18590 or WP_002894747.1

13. Glucosamine-6-Phosphate Deaminase (G6PDA), EC 3.5.99.6
   D-Glucosamine 6-phosphate + H2O => D-Fructose 6-phosphate + Ammonium  (cytoplasm)
   Genes: WP_002894749.1 or WP_004151545.1 or J052_RS18585

14. Glutamine-Fructose-6-Phosphate Transaminase (GF6PTA), EC 2.6.1.16
   D-Fructose 6-phosphate + L-glutamine => D-Glucosamine 6-phosphate + L-glutamate  (cytoplasm)
   Genes: J052_RS26650 or J052_RS23025 or J052_RS23020 or J052_RS19370 or J052_RS07560

15. N-Acetyl-D-mannosamine 6-phosphate hydrolase (AMAPH)
   N-acetyl-D-mannosamine + phosphate <=> N-acetyl-D-mannosamine 6-phosphate(2-) + H2O  (cytoplasm)
   Genes: WP_002911505.1

16. UDP-N-Acetylglucosamine 4-Epimerase (UAG4E), EC 5.1.3.7
   UDP-N-acetyl-alpha-D-glucosamine(2-) <=> UDP-N-acetyl-D-galactosamine(2-)  (cytoplasm)
   Genes: J052_RS18235 or WP_002895150.1 or J052_RS18235

17. UDP-N-acetylglucosamine acyltransferase (UAGAAT), EC 2.3.1.129
   (R)-3-Hydroxytetradecanoyl-[acyl-carrier protein] + UDP-N-acetyl-alpha-D-glucosamine(2-) <=> acyl carrier protein + UDP-3-O-(3-hydroxytetradecanoyl)-N-acetylglucosamine  (cytoplasm)
   Genes: J052_RS21700 or WP_002889371.1

18. UDP-N-acetylglucosamine 1-carboxyvinyltransferase (EC 2.5.1.7) (UAGCVT_r)
   Phosphoenolpyruvate + UDP-N-acetyl-alpha-D-glucosamine(2-) <=> phosphate + UDP-N-acetyl-3-O-(1-carboxyvinyl)-D-glucosamine  (cytoplasm)
   Genes: WP_002918382.1 or J052_RS02715